One subsystem of 33031.0 (lanl/friendlyNets), a genome-scale metabolic model of Peptoniphilus lacrimalis: 4 reactions and 3 genes.
The model file names no subsystems; reactions are grouped by the subsystem or pathway that their identifiers have in BiGG, VMH, KEGG or MetaCyc, so a group may be only a fragment of its pathway.

reaction | equation | compartment | EC | gene rule | PMID
UDP-N-acetylmuramoyl-L-alanyl-D-glutamate:(L)-meso-2,6-diaminoheptanedioate gamma-ligase (ADP-forming) | meso-2,6-Diaminopimelate + UDP-N-acetylmuramoyl-L-alanyl-D-glutamate + ATP -> UDP-N-acetylmuramoyl-L-alanyl-D-gamma-glutamyl-meso-2-6-diaminopimelate + ADP + Phosphate + H+ | cytosol | 6.3.2.13 | SUB57174.1 | -
UDP-N-acetylmuramoyl-L-alanyl-D-glutamyl-meso-2,6-diaminoheptanedioate:D-alanyl-D-alanine ligase(ADP-forming) | ATP + Ala-Ala + UDP-N-acetylmuramoyl-L-alanyl-D-gamma-glutamyl-meso-2-6-diaminopimelate -> ADP + Phosphate + H+ + UDP-N-acetylmuramoyl-L-alanyl-D-glutamyl-6-carboxy-L-lysyl-D-alanyl- D-alanine | cytosol | 6.3.2.10, 6.3.2.15 | SUB56492.1 | -
N-Succinyl-LL-2,6-diaminoheptanedioate amidohydrolase | N-Succinyl-L-2,6-diaminopimelate + H2O <-> LL-2,6-Diaminopimelate + Succinate | cytosol | 3.5.1.18 | SUB56417.1 | -
rxn03012 | L-2-Amino-6-oxopimelate -> tetrahydrodipicolinate + H2O + H+ | cytosol | 3.5.99.- | - | -

Genes: SUB57174.1, SUB56492.1, SUB56417.1

Subsystem: Lysine biosynthesis